AGORA2 Escherichia coli KTE121: Heme synthesis
Organism: Escherichia coli KTE121
9 reactions and 11 genes.

reaction | equation | compartment | EC | gene rule | PMID
FCLTc: Ferrochelatase, Cytosol | Fe2+ + Protoporphyrin → 2 H+ + Protoheme | cytosol | - | A1Y9_RS01385 | -
HEMEOS: Heme O synthase | Farnesyl diphosphate + H2O + Protoheme → Heme O + Diphosphate | cytosol | 2.5.1.- | A1Y9_RS01620 | -
G1SAT: glutamate-1-semialdehyde aminotransferase | L-Glutamate 1-semialdehyde ⇌ 5-Amino-4-oxopentanoate | cytosol | 5.4.3.8 | A1Y9_RS02930 | -
PPBNGS: Porphobilinogen Synthase | 2 5-Amino-4-oxopentanoate → 2 H2O + H+ + Porphobilinogen | cytosol | 4.2.1.24 | A1Y9_RS01900 | -
HMBS: Hydroxymethylbilane Synthase | H2O + 4 Porphobilinogen → Hydroxymethylbilane + 4 Ammonium | cytosol | 2.5.1.61, 4.3.1.8 | A1Y9_RS06985 | -
UPP3S: Uroporphyrinogen-Iii Synthase | Hydroxymethylbilane → H2O + Uroporphyrinogen III | cytosol | 4.2.1.75 | (A1Y9_RS06990 or WP_001551970.1) or (A1Y9_RS02055 or WP_001550689.1) | -
UPPDC1: Uroporphyrinogen Decarboxylase (Uroporphyrinogen Iii) | 4 H+ + Uroporphyrinogen III → 4 CO2 + Coproporphyrinogen III | cytosol | 4.1.1.37 | A1Y9_RS05885 | -
CPPPGO: Coproporphyrinogen Oxidase (O2 Required) | Coproporphyrinogen III + 2 H+ + O2 → 2 CO2 + 2 H2O + Protoporphyrinogen IX | cytosol | 1.3.3.3 | A1Y9_RS14875 | -
UPPDC2b: uroporphyrinogen decarboxylase (uroporphyrinogen I) | UroporphyrinogenI + 4 H+ → 4 CO2 + Coproporphyrinogen I | cytosol | 4.1.1.37 | A1Y9_RS05885 | -